Anthocyanin biosynthesis in Apilactobacillus kunkeei
Subsystem of Lactobacillus kunkeei strain LAan (Tjmoutinho/Lactobacillus), a genome-scale metabolic model of Apilactobacillus kunkeei. It holds 6 reactions and 1 gene.
The model file names no subsystems; reactions are grouped by the subsystem or pathway that their identifiers have in BiGG, VMH, KEGG or MetaCyc, so a group may be only a fragment of its pathway.

1. hydroxycinnamoyl-CoA:anthocyanidin 3,5-diglucoside 5-O-glucoside-6'''-O-hydroxycinnamoyltransferase (rxn07670_c), EC 2.3.1.153
   4-Coumaroyl-CoA + Pelargonin ⇌ CoA + Pelargonidin 3-O-beta-D-glucoside 5-O-(6-coumaroyl-beta-D-glucoside)  (cytosol)
   Genes: 148814_._10_._peg_._316

2. hydroxycinnamoyl-CoA:anthocyanidin 3,5-diglucoside 5-O-glucoside-6'''-O-hydroxycinnamoyltransferase (rxn07721_c), EC 2.3.1.153
   Caffeoyl-CoA + Cyanin ⇌ CoA + Cyanidin 3-glucoside 5-caffeoylglucoside  (cytosol)
   Genes: 148814_._10_._peg_._316

3. hydroxycinnamoyl-CoA:anthocyanidin 3,5-diglucoside 5-O-glucoside-6'''-O-hydroxycinnamoyltransferase (rxn07734_c), EC 2.3.1.153
   Caffeoyl-CoA + Delphin ⇌ CoA + Delphinidin 3-glucoside 5-caffoyl-glucoside  (cytosol)
   Genes: 148814_._10_._peg_._316

4. hydroxycinnamoyl-CoA:anthocyanidin 3,5-diglucoside 5-O-glucoside-6'''-O-hydroxycinnamoyltransferase (rxn07673_c), EC 2.3.1.153
   4-Coumaroyl-CoA + Delphin ⇌ CoA + Delphinidin 3-O-beta-D-glucoside 5-O-(6-coumaroyl-beta-D-glucoside)  (cytosol)
   Genes: 148814_._10_._peg_._316

5. hydroxycinnamoyl-CoA:anthocyanidin 3,5-diglucoside 5-O-glucoside-6'''-O-hydroxycinnamoyltransferase (rxn07720_c), EC 2.3.1.153
   Caffeoyl-CoA + Pelargonin ⇌ CoA + Pelargonidin 3-glucoside 5-caffeoylglucoside  (cytosol)
   Genes: 148814_._10_._peg_._316

6. hydroxycinnamoyl-CoA:anthocyanidin 3,5-diglucoside 5-O-glucoside-6'''-O-hydroxycinnamoyltransferase (rxn07672_c), EC 2.3.1.153
   4-Coumaroyl-CoA + Cyanin ⇌ CoA + Cyanidin 3-O-beta-D-glucoside 5-O-(6-coumaroyl-beta-D-glucoside)  (cytosol)
   Genes: 148814_._10_._peg_._316